Valine, leucine and isoleucine degradation in an organism or community that the file does not name
Subsystem of lane121s003986_megahit (franciscozorrilla/soil_auxo), a genome-scale metabolic model of an organism or community that the file does not name. It holds 9 reactions and 11 genes.
The model file names no subsystems; reactions are grouped by the subsystem or pathway that their identifiers have in BiGG, VMH, KEGG or MetaCyc, so a group may be only a fragment of its pathway.

1. 2 Methylprop 2 enoyl CoA  2 Methylbut 2 enoyl CoA, EC 4.2.1.17
   Trans-2-Methylbut-2-enoyl-CoA + H2O => (S)-3-Hydroxy-2-methylbutyryl-CoA  (cytosol)
   Genes: k141_74_flag_0_multi_276_0000_len_471354_77

2. 3 hydroxyacyl CoA dehydrogenase  2 Methylacetoacetyl CoA, EC 1.1.1.178, 1.1.1.35
   (S)-3-Hydroxy-2-methylbutyryl-CoA + Nicotinamide adenine dinucleotide <=> 2-Methyl-3-acetoacetyl-CoA + H+ + Nicotinamide adenine dinucleotide - reduced  (cytosol)
   Genes: k141_57_flag_0_multi_256_9665_len_387475_95

3. 2-Methylacetyl-CoA thiolase, EC 2.3.1.16, 2.3.1.9
   2-Methyl-3-acetoacetyl-CoA + Coenzyme A => Acetyl-CoA + Propanoyl-CoA  (cytosol)
   Genes: k141_57_flag_0_multi_256_9665_len_387475_96

4. Methylcrotonoyl-CoA carboxylase, EC 6.4.1.4
   3-Methylbut-2-enoyl-CoA + ATP + Bicarbonate => 3-Methylglutaconyl-CoA + ADP + H+ + Phosphate  (cytosol)
   Genes: k141_68_flag_0_multi_264_9771_len_276970_216 and k141_71_flag_0_multi_256_9951_len_625144_57

5. Methylglutaconyl-CoA hydratase, EC 4.2.1.18
   3-Methylglutaconyl-CoA + H2O <=> Hydroxymethylglutaryl CoA  (cytosol)
   Genes: k141_71_flag_0_multi_256_9951_len_625144_500

6. 2-oxoisovalerate dehydrogenase (acylating; 4-methyl-2-oxopentaoate), EC 1.2.1.25
   4-Methyl-2-oxopentanoate + Coenzyme A + Nicotinamide adenine dinucleotide <=> CO2 + Isovaleryl-CoA + Nicotinamide adenine dinucleotide - reduced  (cytosol)
   Genes: (k141_71_flag_0_multi_256_9951_len_625144_287 and k141_71_flag_0_multi_256_9951_len_625144_36) or (k141_62_flag_0_multi_264_0199_len_759741_194 and k141_62_flag_0_multi_264_0199_len_759741_195 and k141_62_flag_0_multi_264_0199_len_759741_196) or (k141_62_flag_0_multi_264_0199_len_759741_194 and k141_62_flag_0_multi_264_0199_len_759741_195 and k141_62_flag_0_multi_264_0199_len_759741_196 and k141_71_flag_0_multi_256_9951_len_625144_287)

7. 2-oxoisovalerate dehydrogenase (acylating; 3-methyl-2-oxobutanoate), EC 1.2.1.25
   3-Methyl-2-oxobutanoate + Coenzyme A + Nicotinamide adenine dinucleotide => CO2 + Isobutyryl-CoA + Nicotinamide adenine dinucleotide - reduced  (cytosol)
   Genes: (k141_71_flag_0_multi_256_9951_len_625144_287 and k141_71_flag_0_multi_256_9951_len_625144_36) or (k141_62_flag_0_multi_264_0199_len_759741_194 and k141_62_flag_0_multi_264_0199_len_759741_195 and k141_62_flag_0_multi_264_0199_len_759741_196) or (k141_62_flag_0_multi_264_0199_len_759741_194 and k141_62_flag_0_multi_264_0199_len_759741_195 and k141_62_flag_0_multi_264_0199_len_759741_196 and k141_71_flag_0_multi_256_9951_len_625144_287)

8. R02661
   Flavin adenine dinucleotide oxidized + Isobutyryl-CoA <=> 2-Methylprop-2-enoyl-CoA + Flavin adenine dinucleotide reduced  (cytosol)

9. 2-oxoisovalerate dehydrogenase (acylating; 3-methyl-2-oxopentanoate), EC 1.2.1.25
   (S)-3-Methyl-2-oxopentanoate + Coenzyme A + Nicotinamide adenine dinucleotide => 2-Methylbutanoyl-CoA + CO2 + Nicotinamide adenine dinucleotide - reduced  (cytosol)
   Genes: (k141_71_flag_0_multi_256_9951_len_625144_287 and k141_71_flag_0_multi_256_9951_len_625144_36) or (k141_62_flag_0_multi_264_0199_len_759741_194 and k141_62_flag_0_multi_264_0199_len_759741_195 and k141_62_flag_0_multi_264_0199_len_759741_196) or (k141_62_flag_0_multi_264_0199_len_759741_194 and k141_62_flag_0_multi_264_0199_len_759741_195 and k141_62_flag_0_multi_264_0199_len_759741_196 and k141_71_flag_0_multi_256_9951_len_625144_287)

Genes: k141_74_flag_0_multi_276_0000_len_471354_77, k141_57_flag_0_multi_256_9665_len_387475_95, k141_57_flag_0_multi_256_9665_len_387475_96, k141_68_flag_0_multi_264_9771_len_276970_216, k141_71_flag_0_multi_256_9951_len_625144_57, k141_71_flag_0_multi_256_9951_len_625144_500, k141_71_flag_0_multi_256_9951_len_625144_287, k141_71_flag_0_multi_256_9951_len_625144_36, k141_62_flag_0_multi_264_0199_len_759741_194, k141_62_flag_0_multi_264_0199_len_759741_195, k141_62_flag_0_multi_264_0199_len_759741_196